Purine synthesis in Streptococcus agalactiae GB00561
Subsystem of AGORA2 Streptococcus agalactiae GB00561, a genome-scale metabolic model of Streptococcus agalactiae GB00561, version 2.01. It holds 11 reactions and 11 genes.

1. adenylsuccinate lyase, EC 4.3.2.2
   N6-(1,2-Dicarboxyethyl)-AMP ⇌ AMP + Fumarate  (cytosol)
   Genes: (WP_000572887.1 or SAG0330_RS113825) or (SAG0330_RS113825 or WP_000572887.1)

2. adenylosuccinate lyase, EC 4.3.2.2
   (S)-2-[5-Amino-1-(5-phospho-D-ribosyl)imidazole-4-carboxamido]succinate ⇌ 5-Amino-1-(5-Phospho-D-ribosyl)imidazole-4-carboxamide + Fumarate  (cytosol)
   Genes: (SAG0330_RS113825 or WP_000572887.1) or (WP_000572887.1 or SAG0330_RS113825)

3. Phosphoribosylaminoimidazolecarboxamide Formyltransferase, EC 2.1.2.3
   10-Formyltetrahydrofolate + 5-Amino-1-(5-Phospho-D-ribosyl)imidazole-4-carboxamide ⇌ 5-Formamido-1-(5-phospho-D-ribosyl)imidazole-4-carboxamide + 5,6,7,8-Tetrahydrofolate  (cytosol)
   Genes: 1154921.3.1856_12.peg

4. IMP Cyclohydrolase, EC 2.1.2.3, 3.5.4.10
   H2O + IMP ⇌ 5-Formamido-1-(5-phospho-D-ribosyl)imidazole-4-carboxamide  (cytosol)
   Genes: 1154921.3.1856_12.peg

5. Glutamine Phosphoribosyldiphosphate Amidotransferase, EC 2.4.2.14
   L-glutamine + H2O + 5-Phospho-alpha-D-ribose 1-diphosphate → L-glutamate + Diphosphate + 5-Phospho-beta-D-ribosylamine  (cytosol)
   Genes: 1154921.3.1860.peg

6. phosphoribosylglycinamide synthetase, EC 6.3.4.13
   ATP + Glycine + 5-Phospho-beta-D-ribosylamine → ADP + N1-(5-Phospho-D-ribosyl)glycinamide + H+ + phosphate  (cytosol)
   Genes: 1154921.3.1843.peg

7. phosphoribosylglycinamide formyltransferase, irreversible, EC 2.1.2.2
   10-Formyltetrahydrofolate + N1-(5-Phospho-D-ribosyl)glycinamide → N2-Formyl-N1-(5-phospho-D-ribosyl)glycinamide + H+ + 5,6,7,8-Tetrahydrofolate  (cytosol)
   Genes: 1154921.3.1858_3.peg

8. Phosphoribosylformylglycinamidine Synthase, EC 6.3.5.3
   ATP + N2-Formyl-N1-(5-phospho-D-ribosyl)glycinamide + L-glutamine + H2O → ADP + 2-(Formamido)-N1-(5-phospho-D-ribosyl)acetamidine + L-glutamate + H+ + phosphate  (cytosol)
   Genes: 1154921.3.1861_5_6.peg or 1154921.3.1861_5_6.peg

9. phosphoribosylaminoimidazole synthase, EC 6.3.3.1
   ATP + 2-(Formamido)-N1-(5-phospho-D-ribosyl)acetamidine → ADP + 5-amino-1-(5-phospho-D-ribosyl)imidazole + 2 H+ + phosphate  (cytosol)
   Genes: 1154921.3.1859_8.peg

10. Phosphoribosylaminoimidazole carboxylase, EC 4.1.1.21
   5-amino-1-(5-phospho-D-ribosyl)imidazole + ATP + Bicarbonate → 5-amino-1-(5-phospho-D-ribosyl)imidazole-4-carboxylate + ADP + H+ + phosphate  (cytosol)
   Genes: 1154921.3.1841_9.peg or 1154921.3.1842_22.peg

11. phosphoribosylaminoimidazolesuccinocarboxamide synthase, EC 6.3.2.6
   5-amino-1-(5-phospho-D-ribosyl)imidazole-4-carboxylate + L-aspartate + ATP → (S)-2-[5-Amino-1-(5-phospho-D-ribosyl)imidazole-4-carboxamido]succinate + ADP + H+ + phosphate  (cytosol)
   Genes: 1154921.3.1863_10.peg

Genes: WP_000572887.1, SAG0330_RS113825, 1154921.3.1856_12.peg, 1154921.3.1841_9.peg, 1154921.3.1842_22.peg, 1154921.3.1858_3.peg, 1154921.3.1860.peg, 1154921.3.1843.peg, 1154921.3.1859_8.peg, 1154921.3.1863_10.peg, 1154921.3.1861_5_6.peg